One subsystem of 916.0 (lanl/friendlyNets), a genome-scale metabolic model of Nitrosomonas eutropha: 8 reactions and 7 genes.
The model file names no subsystems; reactions are grouped by the subsystem or pathway that their identifiers have in BiGG, VMH, KEGG or MetaCyc, so a group may be only a fragment of its pathway.

- NADP + 5-Methyltetrahydrofolate ⇌ NADPH + 5-10-Methylenetetrahydrofolate + H+ in the cytosol. 5-methyltetrahydrofolate:NADP+ oxidoreductase (EC 1.5.1.20), encoded by SFU28725.1.
- NADP + 5-10-Methylenetetrahydrofolate ⇌ 5-10-Methenyltetrahydrofolate + NADPH in the cytosol. 5,10-methylenetetrahydrofolate:NADP+ oxidoreductase (EC 1.5.1.5), encoded by SFU48852.1.
- H2O + 5-10-Methenyltetrahydrofolate ⇌ H+ + 10-Formyltetrahydrofolate in the cytosol. 5,10-Methenyltetrahydrofolate 5-hydrolase(decyclizing) (EC 3.5.4.9), encoded by SFU48852.1.
- N-Formyl-GAR + 2 H+ + Tetrahydrofolate ⇌ GAR + H2O + 5-10-Methenyltetrahydrofolate in the cytosol. rxn03005 (EC 2.1.2.2), encoded by SFU77579.1.
- H2O + 5-10-Methenyltetrahydrofolate ⇌ H+ + 5-Formyltetrahydrofolate in the cytosol. S-Aminomethyldihydrolipoylprotein:(6S)-tetrahydrofolate aminomethyltransferase (ammonia-forming) (EC 2.1.2.10), encoded by SFU27606.1.
- 5-Formyltetrahydrofolate + ATP → ADP + Phosphate + 5-10-Methenyltetrahydrofolate in the cytosol. 5-Formyltetrahydrofolate cyclo-ligase (ADP-forming) (EC 6.3.3.2), encoded by SFU78068.1.
- NADP + Tetrahydrofolate ⇌ NADPH + H+ + Dihydrofolate in the cytosol. 5,6,7,8-Tetrahydrofolate:NADP+ oxidoreductase (EC 1.5.1.3), encoded by SFU42968.1 or SFU44360.1.
- Dihydrofolate + NADP ⇌ Folate + NADPH + H+ in the cytosol. Dihydrofolate:NADP+ oxidoreductase (EC 1.5.1.3), encoded by SFU42968.1 or SFU44360.1.

Genes: SFU28725.1, SFU48852.1, SFU78068.1, SFU77579.1, SFU27606.1, SFU42968.1, SFU44360.1

Subsystem: One carbon pool by folate